Streptomycin biosynthesis in Slackia heliotrinireducens DSM 20476
Subsystem of . (ModelSEED/MicrobiomeNotebooks), a genome-scale metabolic model of Slackia heliotrinireducens DSM 20476. It holds 4 reactions and 3 genes.
The model file names no subsystems; reactions are grouped by the subsystem or pathway that their identifiers have in BiGG, VMH, KEGG or MetaCyc, so a group may be only a fragment of its pathway.

reaction | equation | compartment | EC | gene rule | PMID
dTTP:alpha-D-glucose-1-phosphate thymidylyltransferase | Glucose-1-phosphate + TTP → PPi + dTDPglucose | cytosol | 2.7.7.24 | LHPBBO_04670 | -
dTDPglucose 4,6-hydro-lyase | dTDPglucose → H2O + dTDP-4-oxo-6-deoxy-D-glucose | cytosol | 4.2.1.46 | LHPBBO_04675 | -
dTDP-6-deoxy-L-mannose:NADP+ 4-oxidoreductase | NADP + dTDP-rhamnose ⇌ NADPH + H+ + dTDP-4-oxo-L-rhamnose | cytosol | 1.1.1.133 | LHPBBO_05955 | -
1D-myo-inositol-3-phosphate lyase (isomerizing) | D-glucose-6-phosphate → Inositol 3-phosphate | cytosol | 5.5.1.4 | - | -